One subsystem of Lachnobacterium_bovis_NK4B19_[LacbovNK4B19_FD]-draft (thh32/MiMiC2), a genome-scale metabolic model of Lachnobacterium bovis NK4B19: 7 reactions and 3 genes.

1. L-Cysteine hydrogen-sulfide-lyase (deaminating; pyruvate-forming), EC 4.4.1.1, 4.2.1.15
   H2O + L-Cysteine -> H+ + Pyruvate + NH3 + H2S  (cytosol)
   Genes: scaffold00012_44131_43052 or scaffold00012_42950_41805 or scaffold00040_4271_5530
   KEGG R00782; MetaNetX MNXR96994

2. L-Cystine L-Cysteine-lyase (deaminating), EC 4.4.1.1, 4.2.1.15
   H2O + L-Cystine <-> Pyruvate + NH3 + Thiocysteine  (cytosol)
   Genes: scaffold00012_44131_43052 or scaffold00012_42950_41805 or scaffold00040_4271_5530
   KEGG R02408; MetaNetX MNXR96943

3. Cystathionine L-homocysteine-lyase (deaminating), EC 4.4.1.13, 4.4.1.6, 4.4.1.8
   H2O + Cystathionine -> Pyruvate + NH3 + Homocysteine  (cytosol)
   Genes: scaffold00012_42950_41805

4. Selenocystathionine L-homocysteine-lyase (deaminating), EC 4.4.1.13, 4.4.1.6, 4.4.1.8
   H2O + Selenocystathionine -> Pyruvate + NH3 + Selenohomocysteine  (cytosol)
   Genes: scaffold00012_42950_41805
   KEGG R04941; MetaNetX MNXR104316

5. S-Alkyl-L-cysteine alkylthiol-lyase (deaminating), EC 4.4.1.13, 4.4.1.6, 4.4.1.8
   H2O + H+ + S-Alkyl-L-cysteine -> Pyruvate + NH3 + Alkyl thiol  (cytosol)
   Genes: scaffold00012_42950_41805
   KEGG R02953; MetaNetX MNXR107849

6. RS-CH2-CH(NH3+)COO- thiol-lyase (deaminating), EC 4.4.1.13, 4.4.1.6, 4.4.1.8
   H2O + H+ + S-Aryl-L-cysteine -> Pyruvate + NH3 + RSH  (cytosol)
   Genes: scaffold00012_42950_41805
   KEGG R03528; MetaNetX MNXR108231

7. L-cystathionine L-homocysteine-lyase (deaminating; pyruvate-forming), EC 4.4.1.13, 4.4.1.6, 4.4.1.8
   H2O + (2R)-2-azaniumyl-4-{[(2R)-2-azaniumyl-2-carboxylatoethyl]sulfanyl}butanoate -> Pyruvate + NH3 + Homocysteine  (cytosol)
   Genes: scaffold00012_42950_41805

Genes: scaffold00012_44131_43052, scaffold00012_42950_41805, scaffold00040_4271_5530

Subsystem: glucosinolate biosynthesis from phenylalanine